Bordetella_SEED_model (BioSystemsUM/merlinv4_paper): Fructose and mannose metabolism
Organism: an organism or community that the file does not name
4 reactions and 5 genes.
The model file names no subsystems; reactions are grouped by the subsystem or pathway that their identifiers have in BiGG, VMH, KEGG or MetaCyc, so a group may be only a fragment of its pathway.

1. L-Fuculose-1-phosphate lactaldehyde-lyase, EC 4.1.2.17
   L-Fuculose1-phosphate <-> Glycerone-phosphate + L-Lactaldehyde  (cytosol_0)
   Genes: BP2774

2. D-Fructose 1-phosphate D-glyceraldehyde-3-phosphate-lyase, EC 4.1.2.13
   D-fructose-1-phosphate <-> Glycerone-phosphate + D-Glyceraldehyde  (cytosol_0)
   Genes: BP1519

3. ATP:D-glyceraldehyde 3-phosphotransferase, EC 2.7.1.28
   ATP + D-Glyceraldehyde <-> ADP + H+ + Glyceraldehyde3-phosphate  (cytosol_0)
   Genes: BP3332

4. D-Mannose 6-phosphate 1,6-phosphomutase, EC 5.4.2.8
   D-mannose-6-phosphate <-> D-Mannose1-phosphate  (cytosol_0)
   Genes: BP3141 or BP1970